Amino Acid Metabolism in an organism or community that the file does not name
Subsystem of SRR9274945.asm1 (Gibbons-Lab/2021_microbiome_course_data), a genome-scale metabolic model of an organism or community that the file does not name. It holds 41 reactions and 24 genes.
The model file names no subsystems; reactions are grouped by the subsystem or pathway that their identifiers have in BiGG, VMH, KEGG or MetaCyc, so a group may be only a fragment of its pathway.

reaction | equation | compartment | EC | gene rule | PMID
2-Acetolactate methylmutase | (S)-2-Acetolactate => 2-Oxo-3-hydroxyisovalerate | cytosol | - | k141_10_94 | -
(R)-2,3-Dihydroxy-3-methylbutanoate:NADP+ oxidoreductase | (R)-2,3-Dihydroxy-3-methylbutanoate + NADP+ <=> 2-Oxo-3-hydroxyisovalerate + H+ + NADPH | cytosol | - | k141_10_94 | -
2 methylbutanal dehydrogenase acid forming | 2 methylbutyraldehyde + H2O + NAD+ <=> 2 methyl butanoic acid + 2 H+ + NADH | cytosol | - | - | -
Acetolactate synthase | (S)-2-Acetolactate + Thiamine diphosphate <=> Hydroxy ethyl Thiamin diphosphate + Pyruvate | cytosol | 2.2.1.6 | k141_16_449 | -
O3-Acetyl-L-serine acetate-lyase (adding hydrogen sulfide) | O-Acetyl-L-serine + Reduced thioredoxin + Thiosulfate => Acetate + L-Cysteine + Sulfite + Oxidized thioredoxin + H+ | cytosol | - | k141_16_189 | -
Aspartate transaminase | 2-Oxoglutarate + L-Cysteine => L-Glutamate + Mercaptopyruvate | cytosol | - | k141_16_425 | -
Aminopeptidase | Ala L glu L + H2O <=> L-Alanine + L-Glutamate | cytosol | - | k141_20_138 | -
L-alanine dehydrogenase | L-Alanine + H2O + NAD+ => H+ + NADH + Ammonium + Pyruvate | cytosol | 1.4.1.1 | k141_13_157 | -
Aminopeptidase | Ala L asp L + H2O <=> L-Alanine + L-Aspartate | cytosol | - | k141_20_138 | -
Aminopeptidase | H2O + H+ + Met L ala L C8H16N2O3S <=> L-Alanine + L-Methionine | cytosol | - | k141_20_138 | -
Aminopeptidase | Gly asp L + H2O <=> L-Aspartate + Glycine | cytosol | - | k141_20_138 | -
Argininosuccinate synthase, reversible | L-Aspartate + ATP + L-Citrulline => AMP + N(omega)-(L-Arginino)succinate + Diphosphate + H+ | cytosol | - | k141_20_368 | -
Aminopeptidase | Gly asn L + H2O <=> L-Asparagine + Glycine | cytosol | - | k141_20_138 | -
Aminopeptidase | Gly glu L + H2O <=> L-Glutamate + Glycine | cytosol | - | k141_20_138 | -
Ornithine transacetylase | N2-Acetyl-L-ornithine + L-Glutamate <=> N-Acetyl-L-glutamate + Ornithine | cytosol | 2.3.1.35 | k141_20_363 | -
Ornithine carbamoyltransferase | Carbamoyl phosphate + Ornithine <=> L-Citrulline + H+ + Phosphate | cytosol | - | k141_20_366 | -
Aminopeptidase | Gly pro L C7H12N2O3 + H2O => Glycine + H+ + L-Proline | cytosol | - | k141_20_138 | -
Aminopeptidase | H2O + Proline-histidine-glutamine tripeptide => L-Glutamate + L-Histidine + L-Proline | cytosol | - | k141_20_138 | -
Aminopeptidase | H2O + Serine-glutamine-glycine tripeptide => L-Glutamate + Glycine + L-Serine | cytosol | - | k141_20_138 | -
Carbamoyl-phosphate synthase (glutamine-hydrolysing) | 2 ATP + L-Glutamine + H2O + Bicarbonate => 2 ADP + Carbamoyl phosphate + L-Glutamate + 2 H+ + Phosphate | cytosol | - | k141_16_140 and k141_16_141 | -
Chorismate synthase | 5-O-(1-Carboxyvinyl)-3-phosphoshikimate => Chorismate + Phosphate | cytosol | - | k141_13_178 | -
Cystathionine gamma-lyase | O-Acetyl-L-serine + L-Homocysteine => Acetate + L-Cystathionine + H+ | cytosol | - | k141_16_188 | -
3-dehydroquinate synthase | 2-Dehydro-3-deoxy-D-arabino-heptonate 7-phosphate => 3-Dehydroquinate + Phosphate | cytosol | - | k141_13_177 | -
Homoserine kinase | ATP + L-Homoserine => ADP + O-Phospho-L-homoserine + H+ | cytosol | - | k141_5_27 | -
3-isopropylmalate dehydrogenase | 3-Carboxy-2-hydroxy-4-methylpentanoate + NAD+ => (2S)-2-isopropyl-3-oxosuccinate + H+ + NADH | cytosol | - | k141_7_35 | -
(2S)-2-isopropyl-3-oxosuccinate decarboxylation (spontaneous) | (2S)-2-isopropyl-3-oxosuccinate + H+ => 4-Methyl-2-oxopentanoate + CO2 | cytosol | - | - | -
L-Histidinol NAD oxidoreductase | L-Histidinol + NAD+ => H+ + L-Histidinal + NADH | cytosol | - | k141_20_87 | -
L-Histidinal NAD oxidoreductase | H2O + L-Histidinal + NAD+ => 2 H+ + L-Histidine + NADH | cytosol | - | k141_20_87 | -
5-methyltetrahydropteroyltriglutamate methyltransferase | S-Adenosyl-L-homocysteine + H+ + 5 Methyltetrahydropteroyltri L glutamate C25H36N8O12 <=> S-Adenosyl-L-methionine + Tetrahydropteroyltri L glutamate C24H34N8O12 | cytosol | - | k141_13_123 | -
Pyridoxal-5-phosphate synthase | Glyceraldehyde 3-phosphate + L-Glutamine + Alpha-D-Ribose 5-phosphate => L-Glutamate + 3 H2O + H+ + Phosphate + Pyridoxal 5'-phosphate | cytosol | - | k141_5_18 and k141_5_19 | -
Pyridoxal-5-phosphate synthase | Glyceraldehyde 3-phosphate + L-Glutamine + D-Ribulose 5-phosphate => L-Glutamate + 3 H2O + H+ + Phosphate + Pyridoxal 5'-phosphate | cytosol | - | k141_5_18 and k141_5_19 | -
Phosphoribosyl-ATP pyrophosphatase | H2O + 1-(5-Phosphoribosyl)-ATP => Diphosphate + 1-(5-Phosphoribosyl)-AMP + H+ | cytosol | - | k141_13_92 | -
2 oxobutanoyl coa phosphotransacetylation | 2-Methylbutanoyl-CoA + Phosphate => 2 methylbutanoyl p + CoA | cytosol | - | k141_13_195 | -
2 methylbutanoyl p acyl kinase | 2 methylbutanoyl p + ADP => 2 methyl butanoic acid + ATP | cytosol | - | k141_13_194 | -
Isovaleryl coa phosphotransacetylation | Isovaleryl-CoA + Phosphate => CoA + Isovaleryl phosphate | cytosol | - | k141_13_195 | -
Isovaleryl p acyl kinase | ADP + Isovaleryl phosphate => 3 methylbutanoic acid + ATP | cytosol | - | k141_13_194 | -
Isobutyryl phosphotransacetylase | Isobutyryl-CoA + Phosphate => CoA + Isobutyryl phosphate | cytosol | - | k141_13_195 | -
Isobutyryl p acyl kinase | ADP + Isobutyryl phosphate => 2 methylpropanoic acid + ATP | cytosol | - | k141_13_194 | -
2 methylpropanoic acid transport H symport | 2 methylpropanoic acid [cytosol] + H+ [cytosol] <=> 2 methylpropanoic acid [extracellular space] + H+ [extracellular space] | several | - | - | -
Phospho-threonine phosphatase | H2O + L-Threonine O-3-phosphate <=> Phosphate + L-Threonine | cytosol | - | k141_10_51 | -
Phenylpyruvate oxidation chemical | O2 + Phenylpyruvate => Benzaldehyde + H+ + Oxalate | cytosol | - | - | -